One subsystem of ZS_bin_11_pep (JianfengLiu1/Biohydrogen_GEMs_iMeta), a genome-scale metabolic model of an organism or community that the file does not name: 5 reactions and 5 genes.
The model file names no subsystems; reactions are grouped by the subsystem or pathway that their identifiers have in BiGG, VMH, KEGG or MetaCyc, so a group may be only a fragment of its pathway.

reaction | equation | compartment | EC | gene rule | PMID
Alanyl aminopeptidase (cys-gly) | Cys Gly + H2O → L-Cysteine + Glycine | cytosol | 3.4.11.1, 3.4.11.2, 3.4.11.23, 3.4.13.-, 3.4.13.18 | ZS_bin_11_GM000051 or ZS_bin_11_GM001008 | -
Cysteine Desulfhydrase | L-Cysteine + H2O → Hydrogen sulfide + Ammonium + Pyruvate | cytosol | 4.4.1.1, 4.4.1.28, 4.4.1.8 | ZS_bin_11_GM000643 | -
Phosphoadenylyl-sulfate reductase (thioredoxin) | 3'-Phosphoadenylyl sulfate + Reduced thioredoxin → 2 H+ + Adenosine 3',5'-bisphosphate + Sulfite + Oxidized thioredoxin | cytosol | 1.8.4.8 | - | -
3',5'-bisphosphate nucleotidase | H2O + Adenosine 3',5'-bisphosphate → AMP + Phosphate | cytosol | 3.1.3.7, 3.1.3.97 | ZS_bin_11_GM000528 | -
Serine O-acetyltransferase | Acetyl-CoA + L-Serine ⇌ O-Acetyl-L-serine + CoA | cytosol | 2.3.1.30 | ZS_bin_11_GM000116 | -

Genes: ZS_bin_11_GM000051, ZS_bin_11_GM001008, ZS_bin_11_GM000528, ZS_bin_11_GM000643, ZS_bin_11_GM000116

Subsystem: Cysteine Metabolism